SRR9219895.asm1 (Gibbons-Lab/2021_microbiome_course_data): Transport, Outer Membrane
Organism: an organism or community that the file does not name
23 reactions.
The model file names no subsystems; reactions are grouped by the subsystem or pathway that their identifiers have in BiGG, VMH, KEGG or MetaCyc, so a group may be only a fragment of its pathway.

1. 1,4-alpha-D-glucan transport via diffusion (extracellular to periplasm) irreversible, EC 2.4.1.161
   1,4-alpha-D-glucan [extracellular space] -> 1,4-alpha-D-glucan [periplasm]
   MetaNetX MNXR94694

2. 2 5 diketo D gluconate transport via diffusion  extracellular to periplasm
   2,5-diketo-D-gluconate [extracellular space] <-> 2,5-diketo-D-gluconate [periplasm]

3. Ketogluconate transport via diffusion  extracellular to periplasm
   2-Dehydro-D-gluconate [extracellular space] <-> 2-Dehydro-D-gluconate [periplasm]
   MetaNetX MNXR94791

4. 3-methylbutanoic acid transport via diffusion (extracellular to periplasm)
   3-Methylbutanoic acid [extracellular space] <-> 3-Methylbutanoic acid [periplasm]
   MetaNetX MNXR94918

5. Protocatechuate outher membrane transport
   3,4-Dihydroxybenzoate [extracellular space] <-> 3,4-Dihydroxybenzoate [periplasm]
   MetaNetX MNXR94985

6. P-aminobenzoyl glutamate transport via diffusion (extracellular to periplasm)
   4-aminobenzoyl-glutamate [extracellular space] <-> 4-aminobenzoyl-glutamate [periplasm]

7. 4-Hydroxybenzoate transport (extracellular)
   4-Hydroxybenzoate [extracellular space] <-> 4-Hydroxybenzoate [periplasm]
   MetaNetX MNXR95013

8. 4 Oxopentanoate transport via diffusion
   4 Oxopentanoate [extracellular space] <-> 4 Oxopentanoate [periplasm]

9. D amino valeric acid transport via diffusion  extracellular to periplasm
   5-Aminopentanoate [extracellular space] <-> 5-Aminopentanoate [periplasm]

10. Adenosine transport via diffusion (extracellular to periplasm)
   Adenosine [extracellular space] <-> Adenosine [periplasm]
   MetaNetX MNXR95460

11. Cellulose export system
   Cellulose (n=4 repeating units) [periplasm] -> Cellulose (n=4 repeating units) [extracellular space]

12. Deoxyadenosine transport via diffusion (extracellular to periplasm)
   Deoxyadenosine [extracellular space] <-> Deoxyadenosine [periplasm]
   MetaNetX MNXR97081

13. Deoxycytidine transport via diffusion (extracellular to periplasm)
   Deoxycytidine [extracellular space] <-> Deoxycytidine [periplasm]
   MetaNetX MNXR97208

14. Deoxyuridine transport via diffusion (extracellular to periplasm)
   Deoxyuridine [extracellular space] <-> Deoxyuridine [periplasm]
   MetaNetX MNXR97819

15. Ferric-dicitrate transport via ton system (extracellular)
   Fe(III)dicitrate [extracellular space] + H+ [periplasm] -> Fe(III)dicitrate [periplasm] + H+ [cytosol]
   MetaNetX MNXR99509

16. Fe-enterobactin transport via ton system (extracellular)
   Fe-enterobactin [extracellular space] + H+ [periplasm] -> Fe-enterobactin [periplasm] + H+ [cytosol]
   MetaNetX MNXR99549

17. Bicarbonate transport via diffusion (extracellular to periplasm)
   Bicarbonate [extracellular space] <-> Bicarbonate [periplasm]
   Rhea 28695, 28696; MetaNetX MNXR100484

18. Indole 3 acetate transport  exterior
   Indole 3 acetate [periplasm] <-> Indole 3 acetate [extracellular space]

19. Inosine transport via diffusion (extracellular to periplasm)
   Inosine [extracellular space] <-> Inosine [periplasm]
   MetaNetX MNXR100849

20. MaltoseMaltotriose transport via diffusion (extracellular to periplasm) irreversible
   Maltose [extracellular space] -> Maltose [periplasm]
   Rhea 33171, 33172; MetaNetX MNXR101364

21. Salmochelin S4 Fe III transport via ton system extracellular
   H+ [periplasm] + Salmochelin-S4-Fe-III [extracellular space] -> H+ [cytosol] + Salmochelin-S4-Fe-III [periplasm]
   MetaNetX MNXR104258

22. Trinitrotoluene transport via diffusion  extracellular to periplasm  irreversible
   2 4 6 Trinitrotoluene [extracellular space] -> 2 4 6 Trinitrotoluene [periplasm]

23. Uridine transport via diffusion (extracellular to periplasm)
   Uridine [extracellular space] <-> Uridine [periplasm]
   MetaNetX MNXR105165